Sulfur metabolism in an organism or community that the file does not name
Subsystem of 1114 (emmaatlls/git_repository_emma), a genome-scale metabolic model of an organism or community that the file does not name. It holds 3 reactions and 2 genes.
The model file names no subsystems; reactions are grouped by the subsystem or pathway that their identifiers have in BiGG, VMH, KEGG or MetaCyc, so a group may be only a fragment of its pathway.

- Adenosine 5'-phosphosulfate + Reduced thioredoxin → AMP + 2 H+ + Sulfite + Oxidized thioredoxin in the cytosol. Adenosine 5'-phosphosulfate reductase; (EC 1.8.4.10), encoded by OCMEHE_01010. KEGG R07176; MetaNetX MNXR95901.
- Reduced FMN + O2 + Pentanesulfonate → FMN C17H19N4O9P + H2O + H+ + Pentanal + Sulfite in the cytosol. FMNH2 dependent monooxygenase  pentanesulfonate, no gene assigned. MetaNetX MNXR99493.
- Dimethyl sulfone + 2 Reduced FMN + 2 O2 → Formaldehyde + 2 FMN C17H19N4O9P + 2 H2O + 5 H+ + Methanesulfonate in the cytosol. FMNH2 dependent dimethylsulfone monooxygenase, encoded by OCMEHE_00366.

Genes: OCMEHE_01010, OCMEHE_00366